One subsystem of Path2Models BMID000000142698, a genome-scale metabolic model of Corynebacterium ulcerans 809: 1 reaction and 3 genes.
The model assigns no subsystems; reactions are grouped by the KEGG pathway of their KEGG reaction, so a group may be only a fragment of its pathway. Arrows are two-way because the pipeline did not curate directions.

1. Urea amidohydrolase, EC 3.5.1.5
   2 H(+) + urea + H2O <-> CO(2) + 2 NH4(+)  (intracellular)
   Genes: ureC or CULC809_RS10240 or CULC809_RS10245

Subsystem: Atrazine degradation